# Thiamine metabolism - Erwinia pyrifoliae Ep1/96
KEGG pathway epy00730
Organism: Erwinia pyrifoliae Ep1/96 (Prokaryotes > Bacteria > Enterobacteria > Erwinia)
Genes are placed on KEGG's reference pathway by orthology. The organism may not use every step.
Class: Metabolism > Metabolism of cofactors and vitamins

[Thiamine salvage pathway, HMP/HET => TMP (module M00899, complete in this genome)]
(1) 5-(2-Hydroxyethyl)-4-methylthiazole => 4-Methyl-5-(2-phosphooxyethyl)thiazole. ATP + 5-(2-Hydroxyethyl)-4-methylthiazole <=> ADP + 4-Methyl-5-(2-phosphooxyethyl)thiazole (R04448, EC 2.7.1.50). Catalysed by hydroxyethylthiazole kinase: thiM (EpC_13670).
(2) New starting compound: 4-Amino-5-hydroxymethyl-2-methylpyrimidine => 4-Amino-2-methyl-5-(phosphooxymethyl)pyrimidine. ATP + 4-Amino-5-hydroxymethyl-2-methylpyrimidine <=> ADP + 4-Amino-2-methyl-5-(phosphooxymethyl)pyrimidine (R03471, EC 2.7.1.49). Catalysed by hydroxymethylpyrimidine/phosphomethylpyrimidine kinase: thiD (EpC_13680).
(3) 4-Amino-2-methyl-5-(phosphooxymethyl)pyrimidine => 4-Amino-5-hydroxymethyl-2-methylpyrimidine diphosphate. ATP + 4-Amino-2-methyl-5-(phosphooxymethyl)pyrimidine <=> ADP + 4-Amino-5-hydroxymethyl-2-methylpyrimidine diphosphate (R04509, EC 2.7.4.7). Catalysed by hydroxymethylpyrimidine/phosphomethylpyrimidine kinase: thiD.
(4) 4-Amino-5-hydroxymethyl-2-methylpyrimidine diphosphate + 4-Methyl-5-(2-phosphooxyethyl)thiazole => Thiamin monophosphate. 4-Amino-5-hydroxymethyl-2-methylpyrimidine diphosphate + 4-Methyl-5-(2-phosphooxyethyl)thiazole <=> Diphosphate + Thiamin monophosphate (R03223, EC 2.5.1.3). Catalysed by thiamine-phosphate pyrophosphorylase: thiE (EpC_02600).

[Thiamine biosynthesis, prokaryotes, AIR (+ DXP/glycine) => TMP/TPP (module M00895, partly present)]
(1) Sulfur-carrier protein => Adenylyl-[sulfur-carrier protein]. Reaction R07459. No gene is listed for this step.
(2) Adenylyl-[sulfur-carrier protein] => Thiocarboxy-[sulfur-carrier protein]. [Enzyme]-S-sulfanylcysteine + Adenylyl-[sulfur-carrier protein] + Reduced acceptor <=> AMP + Thiocarboxy-[sulfur-carrier protein] + [Enzyme]-cysteine + Acceptor (R07461, EC 2.8.1.4). Catalysed by tRNA uracil 4-sulfurtransferase: thiI (EpC_26390).
(3) New starting compound: Glycine => Iminoglycine. Glycine + Oxygen <=> Iminoglycine + Hydrogen peroxide (R07463, EC 1.4.3.19). Catalysed by glycine oxidase: thiO (EpC_pEp360110).
(4) 1-Deoxy-D-xylulose 5-phosphate + Iminoglycine + Thiocarboxy-[sulfur-carrier protein] => 2-[(2R,5Z)-2-Carboxy-4-methylthiazol-5(2H)-ylidene]ethyl phosphate. 1-Deoxy-D-xylulose 5-phosphate + Iminoglycine + Thiocarboxy-[sulfur-carrier protein] <=> 2-[(2R,5Z)-2-Carboxy-4-methylthiazol-5(2H)-ylidene]ethyl phosphate + Sulfur-carrier protein + 2 H2O (R10247, EC 2.8.1.10). Catalysed by thiazole synthase: thiG (EpC_pEp360130).
(5) 2-[(2R,5Z)-2-Carboxy-4-methylthiazol-5(2H)-ylidene]ethyl phosphate => 2-(2-Carboxy-4-methylthiazol-5-yl)ethyl phosphate. Reaction R09977. No gene is listed for this step.
(6) New starting compound: Aminoimidazole ribotide => 4-Amino-2-methyl-5-(phosphooxymethyl)pyrimidine. Aminoimidazole ribotide + S-Adenosyl-L-methionine <=> 4-Amino-2-methyl-5-(phosphooxymethyl)pyrimidine + 5'-Deoxyadenosine + L-Methionine + Formate + CO (R03472, EC 4.1.99.17). Catalysed by phosphomethylpyrimidine synthase: thiC (EpC_02610).
(7) 4-Amino-2-methyl-5-(phosphooxymethyl)pyrimidine => 4-Amino-5-hydroxymethyl-2-methylpyrimidine diphosphate. Reaction R04509 (thiD), as in step 3 of module M00899.
(8) 4-Amino-5-hydroxymethyl-2-methylpyrimidine diphosphate + 2-(2-Carboxy-4-methylthiazol-5-yl)ethyl phosphate => Thiamin monophosphate. 4-Amino-5-hydroxymethyl-2-methylpyrimidine diphosphate + 2-(2-Carboxy-4-methylthiazol-5-yl)ethyl phosphate <=> Thiamin monophosphate + Diphosphate + CO2 (R10712, EC 2.5.1.3). Catalysed by thiamine-phosphate pyrophosphorylase: thiE.
(9) Thiamin monophosphate => Thiamin diphosphate. ATP + Thiamin monophosphate <=> ADP + Thiamin diphosphate (R00617, EC 2.7.4.16). Catalysed by thiamine-monophosphate kinase: thiL (EpC_26440).

[Further reactions]
Thiamin monophosphate => Thiamine. Thiamin monophosphate + H2O <=> Thiamine + Orthophosphate (R02135, EC 3.1.3.1, 3.1.3.100). Catalysed by alkaline phosphatase: phoA (EpC_15120); ribosome biogenesis GTPase / thiamine phosphate phosphatase: engC (EpC_04870).
Thiamin diphosphate => Thiamin monophosphate. Thiamin diphosphate + H2O <=> Thiamin monophosphate + Orthophosphate (R00615, EC 3.6.1.-). Catalysed by ribosome biogenesis GTPase / thiamine phosphate phosphatase: engC.
Thiamin diphosphate => Thiamin triphosphate. Thiamin diphosphate + ADP <=> Thiamin triphosphate + AMP (R11319, EC 2.7.4.3). Catalysed by adenylate kinase: adk (EpC_25750).
Thiamine => Thiamin monophosphate. ATP + Thiamine <=> ADP + Thiamin monophosphate (R02134, EC 2.7.1.89). Catalysed by thiamine kinase: thiK (EpC_21360).
D-Glyceraldehyde 3-phosphate + Pyruvate => 1-Deoxy-D-xylulose 5-phosphate. Pyruvate + D-Glyceraldehyde 3-phosphate <=> 1-Deoxy-D-xylulose 5-phosphate + CO2 (R05636, EC 2.2.1.7). Catalysed by 1-deoxy-D-xylulose-5-phosphate synthase: dxs (EpC_26420).
[Enzyme]-cysteine + L-Cysteine => [Enzyme]-S-sulfanylcysteine. [Enzyme]-cysteine + L-Cysteine <=> [Enzyme]-S-sulfanylcysteine + L-Alanine (R07460, EC 2.8.1.7). Catalysed by cysteine desulfurase: iscS (EpC_10290).

[Modules complete in this genome]
Thiamine salvage pathway, HMP/HET => TMP (M00899)
